SRR9220223.asm1 (Gibbons-Lab/2021_microbiome_course_data): Redox Metabolism
Organism: an organism or community that the file does not name
5 reactions and 9 genes.
The model file names no subsystems; reactions are grouped by the subsystem or pathway that their identifiers have in BiGG, VMH, KEGG or MetaCyc, so a group may be only a fragment of its pathway.

- Formaldehyde + H2O + Nicotinamide adenine dinucleotide -> Formate + 2 H+ + Nicotinamide adenine dinucleotide - reduced in the cytosol. Aldehyde dehydrogenase  formaldehyde  NAD (EC 1.2.1.46), encoded by k141_140_82 or k141_300_51 or k141_308_5.
- 2 H+ [cytosol] + Menaquinol 8 [cytosol] + 0.5 O2 [cytosol] -> H2O [cytosol] + 2 H+ [extracellular space] + Menaquinone 8 [cytosol]. CYTBD2, encoded by k141_238_142 and k141_284_149 and k141_76_15.
- Formyl-CoA(4-) + H2O -> Coenzyme A + Formate + H+ in the cytosol. Formyl coa hydrolase (EC 3.1.2.10), encoded by k141_299_9.
- Carboxymycobactin T (R=8 carbon, final carbon is carboxyl group) [cytosol] + Iron (Fe3+) [extracellular space] -> Iron(III) chelated carboxymycobactin T (R=8 carbon, final carbon is carboxyl group) [cytosol]. CMCBTFL, encoded by k141_21_8 and k141_21_9.
- Iron(III) chelated carboxymycobactin T (R=8 carbon, final carbon is carboxyl group) -> Carboxymycobactin T (R=8 carbon, final carbon is carboxyl group) + Iron (Fe3+) + H+ in the cytosol. CMCBTFU, encoded by k141_21_8 and k141_21_9.

Genes: k141_140_82, k141_300_51, k141_308_5, k141_21_8, k141_21_9, k141_238_142, k141_284_149, k141_76_15, k141_299_9